Mergem of iBsu1103v2 translated to bigg (mergem v1.1.0) (felipeg210303/GEMcompare): genome-scale metabolic model of an organism or community that the file does not name
File iBsu1103v2_bigg.xml in the GitHub repository felipeg210303/GEMcompare.

The model has 1948 reactions, 1639 metabolites and 1107 genes. Metabolites by compartment: cytosol 1142, extracellular space 497.
The model file names no subsystems; reactions are grouped by the subsystem or pathway that their identifiers have in BiGG, VMH, KEGG or MetaCyc, so a group may be only a fragment of its pathway.

Subsystems (reactions, genes):
- Reactions with no subsystem: 889, 517
- Exchange and demand reactions: 249, 0
- Transport: 208, 211
- Transport, Inner Membrane: 31, 55
- Alternate Carbon Metabolism: 31, 33
- Nucleotide Salvage Pathway: 28, 21
- Fatty acid biosynthesis: 26, 18
- Cofactor and Prosthetic Group Biosynthesis: 25, 36
- Arginine and proline metabolism: 18, 28
- Transport, extracellular: 13, 27
- Pentose phosphate pathway: 13, 13
- Glycolysis / Gluconeogenesis: 13, 14
- Valine, leucine and isoleucine degradation: 12, 10
- Cell Envelope Biosynthesis: 12, 12
- Nucleotide Metabolism: 11, 7
- Histidine metabolism: 11, 11
- Glycerophospholipid metabolism: 10, 12
- Purine and Pyrimidine Biosynthesis: 10, 12
- Inorganic Ion Transport and Metabolism: 9, 19
- Pyruvate metabolism: 9, 15
- Carbohydrates and related molecules: 8, 10
- Amino acids and related molecules: 8, 10
- Nucleotides and nucleic acids: 7, 5
- Fatty Acid Degradation: 7, 6
- Valine, leucine, and isoleucine metabolism: 7, 6
- Cofactor and Prosthetic Group Metabolism: 7, 9
- Membrane Lipid Metabolism: 7, 7
- Purine metabolism: 7, 4
- Pyrimidine metabolism: 7, 3
- Glyoxylate and dicarboxylate metabolism: 6, 10
- Pentose and glucuronate interconversions: 6, 6
- Methionine Metabolism: 5, 7
- Transport, chloroplast: 5, 6
- Glycine, serine and threonine metabolism: 5, 5
- Amino Acid Metabolism: 5, 5
- Fatty acid biosynthesis, mitochondria: 5, 2
- Purine catabolism: 5, 6
- Phenylalanine, tyrosine and tryptophan biosynthesis: 5, 7
- Butanoate metabolism: 5, 8
- Exchange/demand reaction: 4, 3
- Murein Recycling: 4, 4
- Porphyrin and chlorophyll metabolism: 4, 7
- Nucleotides: 4, 6
- Metabolism of xenobiotics by cytochrome P450: 4, 1
- Naphthalene degradation: 4, 2
- Galactose metabolism: 4, 3
- Carbohydrate Metabolism: 4, 5
- Valine, leucine and isoleucine biosynthesis: 4, 3
- Threonine and Lysine Metabolism: 4, 6
- NAD Biosynthesis: 4, 6
- Folate Metabolism: 4, 3
- Starch and sucrose metabolism: 4, 3
- Alanine and Aspartate Metabolism: 4, 5
- Aminosugar metabolism: 4, 5
- Transport, mitochondria: 3, 5
- Methane metabolism: 3, 3
- Fructose and mannose metabolism: 3, 8
- Transport, Mitochondrial: 3, 4
- Carotenoid biosynthesis: 3, 1
- Fatty acid oxidation: 3, 3
- Lysine biosynthesis: 3, 2
- Inositol phosphate metabolism: 3, 2
- Nitrogen metabolism: 3, 7
- Cell wall biosynthesis: 2, 5
- Lipoic acid metabolism: 2, 3
- Penicillin and cephalosporin biosynthesis: 2, 4
- Fatty acid synthesis: 2, 8
- Sulfur metabolism: 2, 6
- Lipids: 2, 4
- Terpenoid backbone biosynthesis: 2, 2
- Primary bile acid biosynthesis: 2, 1
- Inositol Metabolism: 2, 2
- Biosynthesis of steroids: 2, 2
- Peptidoglycan biosynthesis: 2, 2
- Teichoic acid biosynthesis: 2, 3
- Energy Production and Conversion: 2, 3
- Riboflavin metabolism: 2, 2
- Tyrosine, Tryptophan, and Phenylalanine Metabolism: 2, 3
- Citric Acid Cycle: 2, 3
- Glycine, serine and threonine metabolism;Lysine biosynthesis: 2, 2
- Folate biosynthesis: 2, 5
- Amino sugar and nucleotide sugar metabolism: 2, 2
- Propanoate metabolism: 2, 2
- Central Metabolism: 2, 4
- Lipid Metabolism: 2, 5
- Glycolysis/Gluconeogenesis/Entner-Doudoroff pathway: 2, 2
- Glycine and Serine Metabolism: 2, 2
- Intracellular demand: 1, 1
- superpathway of phospholipid biosynthesis I (bacteria): 1, 2
- Other function: 1, 2
- Membrane bioenergetics: 1, 4
- Transport, Lysosomal: 1, 9
- Coenzymes and prosthetic groups: 1, 1
- acetoin degradation: 1, 4
- 1 2 Propanediol Catabolism: 1, 1
- Fatty acid activation: 1, 6
- Cardiolipin biosynthesis: 1, 1
- Phosphate and sulfur: 1, 1
- Ascorbate and aldarate metabolism: 1, 1
- Secondary transporters: 1, 1
- Transport, cytosol: 1, 2
- Transport, eyespot: 1, 1
- 3PG transport: 1, 1
- 2PG transport: 1, 1
- Transport, Golgi Apparatus: 1, 0
- Transport, Nuclear: 1, 1
- Transport, Outer Membrane Porin: 1, 2
- Transport, Vacuolar: 1, 4
- Transport, glyoxysome: 1, 1
- Vitamin B6 metabolism: 1, 0
- Methionine and cysteine metabolism: 1, 1
- Ubiquinone and other terpenoid-quinone biosynthesis: 1, 1
- siderophore biosynthesis: 1, 1
- D-Alanine metabolism: 1, 1
- Polycyclic aromatic hydrocarbon degradation: 1, 1
- Quinone Biosynthesis: 1, 2
- poly(ribitol phosphate) wall teichoic acid biosynthesis I (B. subtilis): 1, 1
- Aminobenzoate degradation: 1, 1
- Aromatic Compounds Degradation, Toluene Pathway: 1, 1
- Chlorocyclohexane and chlorobenzene degradation: 1, 1
- Peptidoglycan Metabolism: 1, 1
- Lysine metabolism: 1, 0
- Amino acid metabolism: Glycine, Serine and Threonine metabolism: 1, 1
- Biosynthesis of steroids: Ubiquinone/Terpenoid-quinone biosynthesis: 1, 1
- EICOSANOID METABOLISM: 1, 1
- Urea cycle/amino group metabolism: 1, 1
- COA SYNTHESIS: 1, 1
- Cofactor biosynthesis: Biotin biosynthesis: 1, 1
- Tryptophan metabolism: 1, 2
- Amino acid metabolism: Lysine biosynthesis: 1, 1
- Glycolysis / Gluconeogenesis;Alanine and aspartate metabolism: 1, 1
- Alternate Carbon and Nitrogen source, Amines and Polyamines Metabolism: 1, 1
- Amino acid metabolism: Proline and Arginine metabolism: 1, 1
- Biosynthesis of steroids: Terpenoid backbone synthesis: 1, 2
- Methionine metabolism;Urea cycle and metabolism of amino groups: 1, 1
- Amino acid metabolism: Homoserine biosynthesis: 1, 1
- NAD Metabolism: 1, 1
- Glycine, serine, alanine, and threonine metabolism: 1, 1
- Lysine degradation: 1, 2
- Pantothenate and CoA biosynthesis: 1, 1
- Carbon fixation in photosynthetic organisms: 1, 1
- Phosphoglycerolipid metabolism: 1, 1
- Tyrosine metabolism: 1, 2
- Thiamine metabolism: 1, 1
- Cysteine metabolism;Sulfur metabolism: 1, 1
- Cysteine Metabolism: 1, 2
- Glyoxylate Metabolism: 1, 1
- Cell Wall/Membrane/Envelope Metabolism: 1, 1
- Anaplerotic Reactions: 1, 1
- TCA cycle;Carbon fixation;CO2 fixation: 1, 2
- superoxide radicals degradation: 1, 3
- Alternate Carbon, Ascorbate and Aldarate Metabolism: 1, 1
- Glutamate metabolism;Nitrogen metabolism;Arginine and proline metabolism: 1, 2
- Biomass and maintenance functions: 1, 0
- ROS Detoxification: 1, 3

Biomass reaction Biomass: 105 H2O_H2O + 105.003 ATP_C10H13N5O13P3 + 0.01822 NAD_C21H26N7O14P2 + 0.0002367 NADPH_C21H27N7O17P3 + 0.001053 NADP_C21H26N7O17P3 + 0.000127618 CoA_C21H33N7O16P3S + 0.0008548 PPi_H2O7P2 + 1e-06 FAD_C27H31N9O15P2 + 1e-06 Pyridoxal phosphate + 0.005253 AMP_C10H13N5O7P + 1e-06 Heme_C34H30FeN4O4 + 0.0002215 GDP_C10H13N5O11P2 + 0.0004883 GTP_C10H13N5O14P3 + 0.001153 CMP_C9H13N3O8P + 0.0006105 CTP_C9H13N3O14P3 + 1e-06 TPP_C12H17N4O7P2S + 0.002983 Ca2+_Ca + 0.0002924 CDP_C9H13N3O11P2 + 0.0005939 GMP_C10H13N5O8P + 0.000206831 10-Formyltetrahydrofolate_C20H21N7O7 + 0.6576 K+_K + 0.09474 Mg_Mg + 0.003209 fe3_Fe + 0.00014977 mql7 + 0.026 DNA_C15H23O13P2R3 + 0.0655 mRNA + 0.5284 Protein + 0.000273109 ACP_C11H21N2O7PRS + 1e-06 Protein N6-(lipoyl)lysine + 0.2242 Cell wall of B. subtilis + 0.0304 Lipoteichoic acid content + 0.076 Lipid composition of B. subtilis <=> 104.997 ADP_C10H13N5O10P2 + 104.987 Phosphate_HO4P + Biomass + 0.000273109 apo-ACP_HOR + 1e-06 Apoprotein